MetaCyc:2-carboxy-1,4-naphthoquinol biosynthesis in an organism or community that the file does not name
Subsystem of Model Exported from COBRA Toolbox (emilpaulitz/PCM), a genome-scale metabolic model of an organism or community that the file does not name. It holds 11 reactions and 4 genes.

1. chorismate hydroxymutase, EC 5.4.4.2
   2 H+, proton + Chorismate + 2.85024 prot_Q9M9V6 => Isochorismate  (chloroplast)
   Genes: At1g18870

2. chorismate hydroxymutase (reversible), EC 5.4.4.2
   Isochorismate + 9.62747 prot_Q9M9V6 => 2 H+, proton + Chorismate  (chloroplast)
   Genes: At1g18870

3. chorismate hydroxymutase, EC 5.4.4.2
   2 H+, proton + Chorismate + 2.85887 prot_Q9S7H8 => Isochorismate  (chloroplast)
   Genes: At1g74710

4. chorismate hydroxymutase (reversible), EC 5.4.4.2
   Isochorismate + 9.65664 prot_Q9S7H8 => 2 H+, proton + Chorismate  (chloroplast)
   Genes: At1g74710

5. O-succinylbenzoate:CoA ligase (AMP-forming), EC 6.2.1.26
   Adenosine 5-triphosphate + 3 H+, proton + 2-Succinylbenzoate + CoA + 6.56457 prot_Q8VYJ1 => Adenosine 5-monophosphate + Diphosphate, Pyrophosphate + 2-Succinylbenzoyl-CoA  (chloroplast)
   Genes: At1g30520
   Note: Imported from aragem model, gpr from Uniprot

6. 4-(2-carboxyphenyl)-4-oxobutanoyl-CoA dehydratase (cyclizing), EC 4.1.3.36
   2-Succinylbenzoyl-CoA + 0.44804 prot_standard => H2O, water + 1,4-Dihydroxy-2-naphthoyl-CoA  (chloroplast)
   Note: Evidence and GPR from Uniprot or BRENDA

7. 1,4-dihydroxy-2-naphthoyl-CoA hydrolase, EC 3.1.2.28
   H2O, water + 1,4-Dihydroxy-2-naphthoyl-CoA + 0.44804 prot_standard => 4 H+, proton + 1,4-Dihydroxy-2-naphthoate + CoA  (chloroplast)

8. 1,4-dihydroxy-2-naphthoyl-CoA hydrolase (reversible), EC 3.1.2.28
   4 H+, proton + 1,4-Dihydroxy-2-naphthoate + CoA + 0.44804 prot_standard => H2O, water + 1,4-Dihydroxy-2-naphthoyl-CoA  (chloroplast)

9. 2-succinyl-5-enolpyruvyl-6-hydroxy-3-cyclohexene-1-carboxylate synthase, EC 2.2.1.9
   alpha-Ketoglutarate, 2-Oxoglutarate + 2 H+, proton + Isochorismate + 1056.57 prot_Q15KI9 => 2-Succinyl-5-enolpyruvyl-6-hydroxy-3-cyclohexene-1-carboxylate + CO2, carbon dioxide  (chloroplast)
   Genes: At1g68890/At1g68900
   Note: Imported from aragem model, gpr from Uniprot

10. 2-succinyl-6-hydroxy-2,4-cyclohexadiene-1-carboxylate synthase, EC 4.2.99.20
   2-Succinyl-5-enolpyruvyl-6-hydroxy-3-cyclohexene-1-carboxylate + 0.316337 prot_Q15KI9 => Pyruvate + H+, proton + (1R,6R)-6-Hydroxy-2-succinylcyclohexa-2,4-diene-1-carboxylate  (chloroplast)
   Genes: At1g68890/At1g68900
   Note: Imported from aragem model, gpr from Uniprot

11. (1R,6R)-6-hydroxy-2-succinylcyclohexa-2,4-diene-1-carboxylate hydrolyase (2-succinylbenzoate-forming), EC 4.2.1.113
   (1R,6R)-6-Hydroxy-2-succinylcyclohexa-2,4-diene-1-carboxylate + 0.433019 prot_Q15KI9 => H2O, water + 2-Succinylbenzoate  (chloroplast)
   Genes: At1g68890/At1g68900
   Note: Imported from aragem model, gpr from Uniprot

Genes: At1g18870, At1g74710, At1g30520, At1g68890/At1g68900